Chitobiose Degradation (SMP0469759)

Organism: Escherichia coli APEC O1
Category: Metabolite Pathway / Metabolic
Propagated by homology from SMP0002056

Summary
Diacetylchitobiose (also known as N,N'-diacetylchitobiose and chitobiose) is a sole source of carbon for E.coli. PTS system mannitol-specific EIICBA component facilitates the imports of diacetylchitobiose as well as the phosphorylation to diacetylchitobiose 6'-phosphate. Later on, diacetylchitobiose 6'-phosphate is hydrolyzed to N-monoacetylchitobiose 6'-phosphate, which also produce acetic acid. N-monoacetylchitobiose 6'-phosphate undergoes further hydrolyzation to form N-Acetyl-D-Glucosamine 6-Phosphate and glucosamine by monoacetylchitobiose-6-phosphate hydrolase.

References
PMID 2457575, PMID 2411636, PMID 2960675